Acarbose and validamycin biosynthesis - Escherichia coli O44:H18 042 (EAEC)
KEGG pathway elo00525
Organism: Escherichia coli O44:H18 042 (EAEC) (Prokaryotes > Bacteria > Enterobacteria > Escherichia)
Genes are placed on KEGG's reference pathway by orthology. The organism may not use every step.
Class: Metabolism > Biosynthesis of other secondary metabolites

Reactions
- D-Glucose 1-phosphate => dTDP-glucose. dTTP + D-Glucose 1-phosphate <=> Diphosphate + dTDP-glucose (R02328, EC 2.7.7.24). Catalysed by glucose-1-phosphate thymidylyltransferase: rffH (EC042_4166).
- dTDP-glucose => dTDP-4-oxo-6-deoxy-D-glucose. dTDP-glucose <=> dTDP-4-oxo-6-deoxy-D-glucose + H2O (R06513, EC 4.2.1.46). Catalysed by dTDP-glucose 4,6-dehydratase: rffG (EC042_4165).
